# Carbon metabolism - Idiomarina sp. OT37-5b
KEGG pathway idt01200
Organism: Idiomarina sp. OT37-5b (Prokaryotes > Bacteria > other Gammaproteobacteria > Idiomarina)
Projected from a reference pathway through KEGG orthologs, so not all of it need apply to this organism.
Only part of this genome's gene assignments is listed here.
Class: Pathway map

[Glycolysis (Embden-Meyerhof pathway), glucose => pyruvate (module M00001, complete in this genome)]
Step 1: alpha-D-Glucose => alpha-D-Glucose 6-phosphate. ATP + alpha-D-Glucose <=> ADP + alpha-D-Glucose 6-phosphate (R01786, EC 2.7.1.2). Catalysed by glucokinase: glk (C5610_06975).
Step 2: alpha-D-Glucose 6-phosphate <=> D-Fructose 6-phosphate (R13199, EC 5.3.1.9). Catalysed by glucose-6-phosphate isomerase: C5610_02545.
Step 3: D-Fructose 6-phosphate => D-Fructose 1,6-bisphosphate. ATP + D-Fructose 6-phosphate <=> ADP + D-Fructose 1,6-bisphosphate (R00756, EC 2.7.1.11). Catalysed by 6-phosphofructokinase 1: C5610_10205.
Step 4: D-Fructose 1,6-bisphosphate <=> Glycerone phosphate + D-Glyceraldehyde 3-phosphate (R01068, EC 4.1.2.13). Catalysed by fructose-bisphosphate aldolase, class II: C5610_11540.
Step 5: Glycerone phosphate <=> D-Glyceraldehyde 3-phosphate. D-Glyceraldehyde 3-phosphate <=> Glycerone phosphate (R01015, EC 5.3.1.1). Catalysed by triosephosphate isomerase (TIM): C5610_04005.
Step 6: D-Glyceraldehyde 3-phosphate <=> 3-Phospho-D-glyceroyl phosphate. D-Glyceraldehyde 3-phosphate + Orthophosphate + NAD+ <=> 3-Phospho-D-glyceroyl phosphate + NADH + H+ (R01061, EC 1.2.1.12). Catalysed by glyceraldehyde 3-phosphate dehydrogenase (phosphorylating): C5610_06080, gap (C5610_07000).
Step 7: 3-Phospho-D-glyceroyl phosphate <=> 3-Phospho-D-glycerate. ATP + 3-Phospho-D-glycerate <=> ADP + 3-Phospho-D-glyceroyl phosphate (R01512, EC 2.7.2.3). Catalysed by phosphoglycerate kinase: pgk (C5610_11545).
Step 8: 3-Phospho-D-glycerate <=> 2-Phospho-D-glycerate. 2-Phospho-D-glycerate <=> 3-Phospho-D-glycerate (R01518, EC 5.4.2.12). Catalysed by 2,3-bisphosphoglycerate-independent phosphoglycerate mutase: C5610_00835.
Step 9: 2-Phospho-D-glycerate <=> Phosphoenolpyruvate. 2-Phospho-D-glycerate <=> Phosphoenolpyruvate + H2O (R00658, EC 4.2.1.11). Catalysed by enolase 1/2/3: C5610_05010.
Step 10: Phosphoenolpyruvate => Pyruvate. ATP + Pyruvate <=> ADP + Phosphoenolpyruvate (R00200, EC 2.7.1.40). Catalysed by pyruvate kinase: pyk (C5610_06065).

[Citrate cycle (TCA cycle, Krebs cycle) (module M00009, complete in this genome)]
Step 1: Acetyl-CoA + Oxaloacetate <=> Citrate. Citrate + CoA <=> Acetyl-CoA + H2O + Oxaloacetate (R00351, EC 2.3.3.1, 2.3.3.5). Catalysed by citrate synthase: gltA (C5610_07530); 2-methylcitrate synthase: C5610_07095.
Step 2: Citrate => Isocitrate. Citrate <=> cis-Aconitate + H2O (R01325, EC 4.2.1.3). Catalysed by aconitate hydratase: acnA (C5610_07650); aconitate hydratase 2 / 2-methylisocitrate dehydratase: acnB (C5610_01905). Then: Isocitrate <=> cis-Aconitate + H2O (R01900, EC 4.2.1.3). Catalysed by aconitate hydratase: acnA; aconitate hydratase 2 / 2-methylisocitrate dehydratase: acnB. Alternatively: Citrate <=> Isocitrate (R01324, EC 4.2.1.3). Catalysed by aconitate hydratase: acnA; aconitate hydratase 2 / 2-methylisocitrate dehydratase: acnB.
Step 3: Isocitrate => 2-Oxoglutarate. Isocitrate + NADP+ <=> Oxalosuccinate + NADPH + H+ (R01899, EC 1.1.1.42). Catalysed by isocitrate dehydrogenase: C5610_07130. Then: Oxalosuccinate <=> 2-Oxoglutarate + CO2 (R00268, EC 1.1.1.42). Catalysed by isocitrate dehydrogenase: C5610_07130. Alternatively: Isocitrate + NADP+ <=> 2-Oxoglutarate + CO2 + NADPH + H+ (R00267, EC 1.1.1.42). Catalysed by isocitrate dehydrogenase: C5610_07130. Alternatively: Isocitrate + NAD+ <=> 2-Oxoglutarate + CO2 + NADH + H+ (R00709, EC 1.1.1.41). Catalysed by isocitrate dehydrogenase (NAD+): C5610_04610.
Step 4: 2-Oxoglutarate + Enzyme N6-(lipoyl)lysine => [Dihydrolipoyllysine-residue succinyltransferase] S-succinyldihydrolipoyllysine. 2-Oxoglutarate + Thiamin diphosphate <=> 3-Carboxy-1-hydroxypropyl-ThPP + CO2 (R00621, EC 1.2.4.2). Catalysed by 2-oxoglutarate dehydrogenase E1 component: C5610_07505. Then: 3-Carboxy-1-hydroxypropyl-ThPP + Enzyme N6-(lipoyl)lysine <=> [Dihydrolipoyllysine-residue succinyltransferase] S-succinyldihydrolipoyllysine + Thiamin diphosphate (R03316, EC 1.2.4.2). Catalysed by 2-oxoglutarate dehydrogenase E1 component: C5610_07505. Alternatively: 2-Oxoglutarate + Enzyme N6-(lipoyl)lysine <=> [Dihydrolipoyllysine-residue succinyltransferase] S-succinyldihydrolipoyllysine + CO2 (R01700, EC 1.2.4.2). Catalysed by 2-oxoglutarate dehydrogenase E1 component: C5610_07505.
Step 5: [Dihydrolipoyllysine-residue succinyltransferase] S-succinyldihydrolipoyllysine => Succinyl-CoA + Enzyme N6-(dihydrolipoyl)lysine. Succinyl-CoA + Enzyme N6-(dihydrolipoyl)lysine <=> CoA + [Dihydrolipoyllysine-residue succinyltransferase] S-succinyldihydrolipoyllysine (R02570, EC 2.3.1.61). Catalysed by 2-oxoglutarate dehydrogenase E2 component (dihydrolipoamide succinyltransferase): C5610_07500.
Step 6: Enzyme N6-(dihydrolipoyl)lysine => Enzyme N6-(lipoyl)lysine. Enzyme N6-(dihydrolipoyl)lysine + NAD+ <=> Enzyme N6-(lipoyl)lysine + NADH + H+ (R07618, EC 1.8.1.4). Catalysed by dihydrolipoyl dehydrogenase: lpdA (C5610_01855).
Step 7: Succinyl-CoA <=> Succinate. ATP + Succinate + CoA <=> ADP + Orthophosphate + Succinyl-CoA (R00405, EC 6.2.1.5). Catalysed by succinyl-CoA synthetase alpha subunit: C5610_07490; succinyl-CoA synthetase beta subunit: C5610_07495.
Step 8: Succinate <=> Fumarate. Quinone + Succinate <=> Hydroquinone + Fumarate (R02164, EC 1.3.5.1). Catalysed by succinate dehydrogenase flavoprotein subunit: C5610_07515; succinate dehydrogenase iron-sulfur subunit: sdhB (C5610_07510); succinate dehydrogenase cytochrome b subunit: sdhC (C5610_07525); succinate dehydrogenase membrane anchor subunit: sdhD (C5610_07520).
Step 9: Fumarate <=> (S)-Malate. (S)-Malate <=> Fumarate + H2O (R01082, EC 4.2.1.2). Catalysed by fumarate hydratase, class I: C5610_08455; fumarate hydratase, class II: aspA (C5610_04215).
Step 10: (S)-Malate <=> Oxaloacetate. (S)-Malate + NAD+ <=> Oxaloacetate + NADH + H+ (R00342, EC 1.1.1.37). Catalysed by malate dehydrogenase: C5610_01940.

[Methylcitrate cycle (module M00982, complete in this genome)]
Step 1: Oxaloacetate + Propanoyl-CoA <=> 2-Methylcitrate. 2-Methylcitrate + CoA <=> Propanoyl-CoA + Oxaloacetate + H2O (R00931, EC 2.3.3.5). Catalysed by 2-methylcitrate synthase: C5610_07095.
Step 2: 2-Methylcitrate => 2-Methyl-trans-aconitate. 2-Methylcitrate <=> 2-Methyl-trans-aconitate + H2O (R11263, EC 4.2.1.117). Catalysed by 2-methylcitrate dehydratase (2-methyl-trans-aconitate forming): C5610_07090.
Step 3: 2-Methyl-trans-aconitate <=> (Z)-But-2-ene-1,2,3-tricarboxylate (R11264, EC 5.3.3.-). Catalysed by 2-methylaconitate isomerase: prpF (C5610_07085).
Alternative to steps 2-3: 2-Methylcitrate => (Z)-But-2-ene-1,2,3-tricarboxylate. 2-Methylcitrate <=> (Z)-But-2-ene-1,2,3-tricarboxylate + H2O (R04424, EC 4.2.1.79). Catalysed by 2-methylcitrate dehydratase: prpD (C5610_06400).
Step 4: (Z)-But-2-ene-1,2,3-tricarboxylate <=> (2S,3R)-3-Hydroxybutane-1,2,3-tricarboxylate. (2S,3R)-3-Hydroxybutane-1,2,3-tricarboxylate <=> (Z)-But-2-ene-1,2,3-tricarboxylate + H2O (R04425, EC 4.2.1.99). Catalysed by aconitate hydratase 2 / 2-methylisocitrate dehydratase: acnB; aconitate hydratase A / 2-methylisocitrate dehydratase: acnA.
Step 5: (2S,3R)-3-Hydroxybutane-1,2,3-tricarboxylate <=> Succinate. (2S,3R)-3-Hydroxybutane-1,2,3-tricarboxylate <=> Pyruvate + Succinate (R00409, EC 4.1.3.30). Catalysed by isocitrate/methylisocitrate lyase: C5610_10615; methylisocitrate lyase: C5610_07100.
Step 6: Succinate <=> Fumarate. Reaction R02164 (C5610_07515, sdhB, sdhC, sdhD), as in step 8 of module M00009.
Step 7: Fumarate <=> (S)-Malate. Reaction R01082 (C5610_08455, aspA), as in step 9 of module M00009.
Step 8: (S)-Malate <=> Oxaloacetate. Reaction R00342 (C5610_01940), as in step 10 of module M00009.

[Glyoxylate cycle (module M00012, complete in this genome)]
Step 1: Acetyl-CoA + Oxaloacetate <=> Citrate. Reaction R00351 (gltA, C5610_07095), as in step 1 of module M00009.
Step 2: Citrate => cis-Aconitate. Reaction R01325 (acnA, acnB), as in step 2 of module M00009.
Step 3: cis-Aconitate => Isocitrate. Reaction R01900 (acnA, acnB), as in step 2 of module M00009.
Step 4: Isocitrate => Glyoxylate. Isocitrate <=> Succinate + Glyoxylate (R00479, EC 4.1.3.1). Catalysed by isocitrate/methylisocitrate lyase: C5610_10615.
Step 5: Acetyl-CoA + Glyoxylate <=> (S)-Malate. (S)-Malate + CoA <=> Acetyl-CoA + H2O + Glyoxylate (R00472, EC 2.3.3.9). Catalysed by malate synthase: C5610_10610.
Step 6: (S)-Malate <=> Oxaloacetate. Reaction R00342 (C5610_01940), as in step 10 of module M00009.

[Entner-Doudoroff pathway, glucose-6P => glyceraldehyde-3P + pyruvate (module M00008, complete in this genome)]
Step 1: beta-D-Glucose 6-phosphate => D-Glucono-1,5-lactone 6-phosphate. beta-D-Glucose 6-phosphate + NADP+ <=> D-Glucono-1,5-lactone 6-phosphate + NADPH + H+ (R02736, EC 1.1.1.363, 1.1.1.49). Catalysed by glucose-6-phosphate 1-dehydrogenase: zwf (C5610_06990).
Step 2: D-Glucono-1,5-lactone 6-phosphate => 6-Phospho-D-gluconate. D-Glucono-1,5-lactone 6-phosphate + H2O <=> 6-Phospho-D-gluconate (R02035, EC 3.1.1.31). Catalysed by 6-phosphogluconolactonase: pgl (C5610_06985).
Step 3: 6-Phospho-D-gluconate => 2-Dehydro-3-deoxy-6-phospho-D-gluconate. 6-Phospho-D-gluconate <=> 2-Dehydro-3-deoxy-6-phospho-D-gluconate + H2O (R02036, EC 4.2.1.12). Catalysed by phosphogluconate dehydratase: C5610_06980.
Step 4: 2-Dehydro-3-deoxy-6-phospho-D-gluconate <=> D-Glyceraldehyde 3-phosphate + Pyruvate (R05605, EC 4.1.2.14). Catalysed by 2-dehydro-3-deoxyphosphogluconate aldolase / (4S)-4-hydroxy-2-oxoglutarate aldolase: C5610_06970.

[Glycine cleavage system (module M00621, complete in this genome)]
Step 1: Glycine + Lipoylprotein <=> [Protein]-S8-aminomethyldihydrolipoyllysine + CO2 (R03425, EC 1.4.4.2). Catalysed by glycine cleavage system P protein (glycine dehydrogenase): C5610_10875.
Step 2: [Protein]-S8-aminomethyldihydrolipoyllysine + Tetrahydrofolate <=> Dihydrolipoylprotein + 5,10-Methylenetetrahydrofolate + Ammonia (R04125, EC 2.1.2.10). Catalysed by glycine cleavage system T protein (aminomethyltransferase): gcvT (C5610_10885).
Step 3: Dihydrolipoylprotein => Lipoylprotein. Dihydrolipoylprotein + NAD+ <=> Lipoylprotein + NADH + H+ (R03815, EC 1.8.1.4). Catalysed by dihydrolipoyl dehydrogenase: lpdA.
Step 4: From the substrate of step 2: Glycine + Tetrahydrofolate => Ammonia + 5,10-Methylenetetrahydrofolate. Glycine + Tetrahydrofolate + NAD+ <=> 5,10-Methylenetetrahydrofolate + Ammonia + CO2 + NADH + H+ (R01221, EC 1.4.1.27). Catalysed by glycine cleavage system P protein (glycine dehydrogenase): C5610_10875; dihydrolipoyl dehydrogenase: lpdA; glycine cleavage system T protein (aminomethyltransferase): gcvT; glycine cleavage system H protein: gcvH (C5610_10880).

[Serine biosynthesis, glycerate-3P => serine (module M00020, complete in this genome)]
Step 1: 3-Phospho-D-glycerate => 3-Phosphonooxypyruvate. 3-Phospho-D-glycerate + NAD+ <=> 3-Phosphonooxypyruvate + NADH + H+ (R01513, EC 1.1.1.95). Catalysed by D-3-phosphoglycerate dehydrogenase / 2-oxoglutarate reductase: C5610_10940.
Step 2: 3-Phosphonooxypyruvate => O-Phospho-L-serine. O-Phospho-L-serine + 2-Oxoglutarate <=> 3-Phosphonooxypyruvate + L-Glutamate (R04173, EC 2.6.1.52). Catalysed by phosphoserine aminotransferase: C5610_06535.
Step 3: O-Phospho-L-serine => L-Serine. O-Phospho-L-serine + H2O <=> L-Serine + Orthophosphate (R00582, EC 3.1.3.3). Catalysed by phosphoserine phosphatase: serB (C5610_09300).

[Cysteine biosynthesis, serine => cysteine (module M00021, complete in this genome)]
Step 1: L-Serine => O-Acetyl-L-serine. L-Serine + Acetyl-CoA <=> O-Acetyl-L-serine + CoA (R00586, EC 2.3.1.30). Catalysed by serine O-acetyltransferase: cysE (C5610_00155).
Step 2: O-Acetyl-L-serine + Hydrogen sulfide => L-Cysteine. O-Acetyl-L-serine + Hydrogen sulfide <=> L-Cysteine + Acetate (R00897, EC 2.5.1.47). Catalysed by cysteine synthase: C5610_11210.

[Reductive pentose phosphate cycle (Calvin cycle) (module M00165, partly present)]
Step 1: CO2 + D-Ribulose 1,5-bisphosphate => 3-Phospho-D-glycerate. Reaction R00024.
Step 2: 3-Phospho-D-glycerate <=> 3-Phospho-D-glyceroyl phosphate. Reaction R01512 (pgk), as in step 7 of module M00001.
Step 3: 3-Phospho-D-glyceroyl phosphate <=> D-Glyceraldehyde 3-phosphate. Reaction R01061 (C5610_06080, gap), as in step 6 of module M00001.
Step 4: D-Glyceraldehyde 3-phosphate <=> Glycerone phosphate. Reaction R01015 (C5610_04005), as in step 5 of module M00001.
Step 5: D-Glyceraldehyde 3-phosphate + Glycerone phosphate <=> D-Fructose 1,6-bisphosphate. Reaction R01068 (C5610_11540), as in step 4 of module M00001.
Step 6: D-Fructose 1,6-bisphosphate => D-Fructose 6-phosphate. D-Fructose 1,6-bisphosphate + H2O <=> D-Fructose 6-phosphate + Orthophosphate (R00762, EC 3.1.3.11). Catalysed by fructose-1,6-bisphosphatase I: C5610_11795.
Step 7: D-Fructose 6-phosphate + D-Glyceraldehyde 3-phosphate <=> D-Erythrose 4-phosphate + D-Xylulose 5-phosphate (R01067, EC 2.2.1.1). Catalysed by transketolase: tkt (C5610_11555).
Step 8: D-Erythrose 4-phosphate + Glycerone phosphate => Sedoheptulose 1,7-bisphosphate. Sedoheptulose 1,7-bisphosphate <=> Glycerone phosphate + D-Erythrose 4-phosphate (R01829, EC 4.1.2.13). Catalysed by fructose-bisphosphate aldolase, class II: C5610_11540.
Step 9: From the product of step 7: D-Erythrose 4-phosphate + D-Fructose 6-phosphate <=> Sedoheptulose 7-phosphate + D-Glyceraldehyde 3-phosphate. Reaction R08575.
Step 10: From the product of step 8: Sedoheptulose 1,7-bisphosphate => Sedoheptulose 7-phosphate. Reaction R01845.
Step 11: Sedoheptulose 7-phosphate + D-Glyceraldehyde 3-phosphate <=> D-Ribose 5-phosphate + D-Xylulose 5-phosphate (R01641, EC 2.2.1.1). Catalysed by transketolase: tkt.
Step 12: D-Ribose 5-phosphate <=> D-Ribulose 5-phosphate (R01056, EC 5.3.1.6). Catalysed by ribose 5-phosphate isomerase A: C5610_10935.
Step 13: From the product of step 11: D-Xylulose 5-phosphate <=> D-Ribulose 5-phosphate. D-Ribulose 5-phosphate <=> D-Xylulose 5-phosphate (R01529, EC 5.1.3.1). Catalysed by ribulose-phosphate 3-epimerase: C5610_12125.
Step 14: D-Ribulose 5-phosphate => D-Ribulose 1,5-bisphosphate. ATP + D-Ribulose 5-phosphate <=> ADP + D-Ribulose 1,5-bisphosphate (R01523, EC 2.7.1.19). Catalysed by phosphoribulokinase: C5610_12075.

[Further reactions]
Acetyl-CoA => Malonyl-CoA. ATP + Acetyl-CoA + HCO3- <=> ADP + Orthophosphate + Malonyl-CoA (R00742, EC 6.4.1.2). Catalysed by acetyl-CoA carboxylase, biotin carboxylase subunit: accC (C5610_11940); acetyl-CoA carboxylase carboxyl transferase subunit alpha: C5610_08360; acetyl-CoA carboxylase carboxyl transferase subunit beta: C5610_03715; acetyl-CoA carboxylase biotin carboxyl carrier protein: C5610_11935.
3-Hydroxypropionyl-CoA => Propenoyl-CoA. 3-Hydroxypropionyl-CoA <=> Propenoyl-CoA + H2O (R03045, EC 4.2.1.17). Catalysed by 3-hydroxyacyl-CoA dehydrogenase / enoyl-CoA hydratase / 3-hydroxybutyryl-CoA epimerase: C5610_03885; 3-hydroxyacyl-CoA dehydrogenase / enoyl-CoA hydratase / 3-hydroxybutyryl-CoA epimerase / enoyl-CoA isomerase: C5610_00055.
Crotonoyl-CoA <=> (S)-3-Hydroxybutanoyl-CoA. (S)-3-Hydroxybutanoyl-CoA <=> Crotonoyl-CoA + H2O (R03026, EC 4.2.1.17). Catalysed by 3-hydroxyacyl-CoA dehydrogenase / enoyl-CoA hydratase / 3-hydroxybutyryl-CoA epimerase: C5610_03885; 3-hydroxyacyl-CoA dehydrogenase / enoyl-CoA hydratase / 3-hydroxybutyryl-CoA epimerase / enoyl-CoA isomerase: C5610_00055.
(S)-3-Hydroxybutanoyl-CoA <=> Acetoacetyl-CoA. (S)-3-Hydroxybutanoyl-CoA + NAD+ <=> Acetoacetyl-CoA + NADH + H+ (R01975, EC 1.1.1.35). Catalysed by 3-hydroxyacyl-CoA dehydrogenase / enoyl-CoA hydratase / 3-hydroxybutyryl-CoA epimerase: C5610_03885; 3-hydroxyacyl-CoA dehydrogenase / enoyl-CoA hydratase / 3-hydroxybutyryl-CoA epimerase / enoyl-CoA isomerase: C5610_00055.
Acetoacetyl-CoA <=> Acetyl-CoA. 2 Acetyl-CoA <=> CoA + Acetoacetyl-CoA (R00238, EC 2.3.1.9). Catalysed by acetyl-CoA C-acetyltransferase: C5610_04550.
Pyruvate => Phosphoenolpyruvate. ATP + Pyruvate + H2O <=> AMP + Phosphoenolpyruvate + Orthophosphate (R00199, EC 2.7.9.2). Catalysed by pyruvate, water dikinase: C5610_06320.
Hydrogen peroxide => Oxygen. 2 Hydrogen peroxide <=> Oxygen + 2 H2O (R00009, EC 1.11.1.6). Catalysed by catalase: C5610_04715.
Glycine => L-Serine. 5,10-Methylenetetrahydrofolate + Glycine + H2O <=> Tetrahydrofolate + L-Serine (R00945, EC 2.1.2.1). Catalysed by glycine hydroxymethyltransferase: glyA (C5610_09265).
Hydroxypyruvate => D-Glycerate. D-Glycerate + NAD+ <=> Hydroxypyruvate + NADH + H+ (R01388, EC 1.1.1.29). Catalysed by glycerate dehydrogenase: C5610_07840.
beta-D-Glucose 6-phosphate => D-Glucono-1,5-lactone 6-phosphate. beta-D-Glucose 6-phosphate + NAD+ <=> D-Glucono-1,5-lactone 6-phosphate + NADH + H+ (R10907, EC 1.1.1.363). Catalysed by glucose-6-phosphate 1-dehydrogenase: zwf.
(S)-Malate <=> Pyruvate. (S)-Malate + NAD+ <=> Pyruvate + CO2 + NADH + H+ (R00214, EC 1.1.1.38). Catalysed by malate dehydrogenase (oxaloacetate-decarboxylating): C5610_10690.
Acetate => Acetyl-CoA. ATP + Acetate + CoA <=> AMP + Diphosphate + Acetyl-CoA (R00235, EC 6.2.1.1). Catalysed by acetyl-CoA synthetase: acs (C5610_02675).
10-Formyltetrahydrofolate => 5,10-Methenyltetrahydrofolate. 5,10-Methenyltetrahydrofolate + H2O <=> 10-Formyltetrahydrofolate + H+ (R01655, EC 3.5.4.9). Catalysed by methylenetetrahydrofolate dehydrogenase (NADP+) / methenyltetrahydrofolate cyclohydrolase: C5610_03790.
5,10-Methenyltetrahydrofolate => 5,10-Methylenetetrahydrofolate. 5,10-Methylenetetrahydrofolate + NADP+ <=> 5,10-Methenyltetrahydrofolate + NADPH (R01220, EC 1.5.1.5). Catalysed by methylenetetrahydrofolate dehydrogenase (NADP+) / methenyltetrahydrofolate cyclohydrolase: C5610_03790.
3-Oxopropanoate => Acetyl-CoA. 3-Oxopropanoate + CoA + NAD+ <=> Acetyl-CoA + CO2 + NADH + H+ (R00705, EC 1.2.1.18, 1.2.1.27). Catalysed by malonate-semialdehyde dehydrogenase (acetylating) / methylmalonate-semialdehyde dehydrogenase: mmsA (C5610_04560).
3-Oxopropanoate => Acetyl-CoA. 3-Oxopropanoate + CoA + NADP+ <=> Acetyl-CoA + CO2 + NADPH + H+ (R00706, EC 1.2.1.18). Catalysed by malonate-semialdehyde dehydrogenase (acetylating) / methylmalonate-semialdehyde dehydrogenase: mmsA.
Oxaloacetate => Phosphoenolpyruvate. ATP + Oxaloacetate <=> ADP + Phosphoenolpyruvate + CO2 (R00341, EC 4.1.1.49). Catalysed by phosphoenolpyruvate carboxykinase (ATP): pckA (C5610_01035).
(S)-Malate <=> Pyruvate + CO2. (S)-Malate + NADP+ <=> Pyruvate + CO2 + NADPH + H+ (R00216, EC 1.1.1.40). Catalysed by malate dehydrogenase (oxaloacetate-decarboxylating)(NADP+): C5610_12915.
D-Ribose 5-phosphate <=> 5-Phospho-alpha-D-ribose 1-diphosphate. ATP + D-Ribose 5-phosphate <=> AMP + 5-Phospho-alpha-D-ribose 1-diphosphate (R01049, EC 2.7.6.1). Catalysed by ribose-phosphate pyrophosphokinase: C5610_04255.
Pyruvate => Acetyl-CoA. Pyruvate + CoA + NAD+ <=> Acetyl-CoA + CO2 + NADH + H+ (R00209, EC 1.2.1.104). Catalysed by pyruvate dehydrogenase E1 component: aceE (C5610_01845); dihydrolipoyl dehydrogenase: lpdA; pyruvate dehydrogenase E2 component (dihydrolipoyllysine-residue acetyltransferase): aceF (C5610_01850).
Crotonoyl-CoA => Butanoyl-CoA. Butanoyl-CoA + NAD+ <=> Crotonoyl-CoA + NADH + H+ (R01171, EC 1.3.1.44). Catalysed by enoyl-[acyl-carrier protein] reductase / trans-2-enoyl-CoA reductase (NAD+): C5610_03530.
2-Oxoglutarate => Succinyl-CoA. 2-Oxoglutarate + CoA + NAD+ <=> Succinyl-CoA + CO2 + NADH + H+ (R08549, EC 1.2.1.105). Catalysed by 2-oxoglutarate dehydrogenase E1 component: C5610_07505; dihydrolipoyl dehydrogenase: lpdA; 2-oxoglutarate dehydrogenase E2 component (dihydrolipoamide succinyltransferase): C5610_07500.
alpha-D-Glucose 6-phosphate <=> beta-D-Fructose 6-phosphate (R02740, EC 5.3.1.9). Catalysed by glucose-6-phosphate isomerase: C5610_02545.
L-Serine => Ammonia + Pyruvate. L-Serine <=> Pyruvate + Ammonia (R00220, EC 4.3.1.17). Catalysed by L-serine dehydratase: C5610_08470.
Formaldehyde => Formate. S-Formylglutathione + H2O <=> Formate + Glutathione (R00527, EC 3.1.2.12). Catalysed by S-formylglutathione hydrolase: fghA (C5610_08900).
Formaldehyde => Formate. S-(Hydroxymethyl)glutathione + NAD+ <=> S-Formylglutathione + NADH + H+ (R06983, EC 1.1.1.284). Catalysed by S-(hydroxymethyl)glutathione dehydrogenase / alcohol dehydrogenase: C5610_08895.

[Modules complete in this genome]
Serine biosynthesis, glycerate-3P => serine (M00020)
Cysteine biosynthesis, serine => cysteine (M00021)
Citrate cycle, first carbon oxidation, oxaloacetate => 2-oxoglutarate (M00010)
Citrate cycle, second carbon oxidation, 2-oxoglutarate => oxaloacetate (M00011)
Glyoxylate cycle (M00012)
Glycolysis, core module involving three-carbon compounds (M00002)
PRPP biosynthesis, ribose-5P => PRPP (M00005)
Glycolysis (Embden-Meyerhof pathway), glucose => pyruvate (M00001)
Entner-Doudoroff pathway, glucose-6P => glyceraldehyde-3P + pyruvate (M00008)
Citrate cycle (TCA cycle, Krebs cycle) (M00009)
Glycine cleavage system (M00621)
Pyruvate oxidation, pyruvate => acetyl-CoA (M00307)
Methylcitrate cycle (M00982)
